One subsystem of AGORA 1.03 Porphyromonas asaccharolytica DSM 20707, a genome-scale metabolic model of Porphyromonas asaccharolytica DSM 20707: 4 reactions and 5 genes.

1. L-arabinose isomerase, EC 5.3.1.4, 5.3.1.5
   L-arabinose <-> L-Ribulose  (cytosol)
   Genes: g.3543.peg.1417

2. L-ribulose-5-phosphate 3-epimerase
   L-Ribulose 5-phosphate <-> L-Xylulose 5-phosphate  (cytosol)
   Genes: 879243.3.peg.1610

3. UDPglucoseNAD+ oxidoreductase
   H2O + 2 NAD+ + UDPglucose <-> 3 H+ + 2 NADH + UDP-D-glucuronate  (cytosol)
   Genes: g.3543.peg.1368 or g.3543.peg.182

4. xylose isomerase, EC 5.3.1.5
   aldehydo-D-xylose <-> D-xylulose  (cytosol)
   Genes: g.3543.peg.72

Subsystem: Pentose and glucuronate interconversions